Pathway: Metabolic pathways - Corynebacterium pseudokroppenstedtii (part 2 of 3)
KEGG pathway cpsk01100
Organism: Corynebacterium pseudokroppenstedtii (Prokaryotes > Bacteria > Actinomycetota > Corynebacterium)
Genes are placed on KEGG's reference pathway by orthology. The organism may not use every step.
Only part of this genome's gene assignments is listed here.

Methionine biosynthesis, aspartate => homoserine => methionine (module M00017, partly present)
1. L-Aspartate <=> 4-Phospho-L-aspartate. Reaction R00480.
2. 4-Phospho-L-aspartate <=> L-Aspartate 4-semialdehyde. Reaction R02291.
3. L-Aspartate 4-semialdehyde <=> L-Homoserine. L-Homoserine + NAD+ <=> L-Aspartate 4-semialdehyde + NADH + H+ (R01773, EC 1.1.1.3). Catalysed by homoserine dehydrogenase: Q0N40_06765. Alternatively: L-Homoserine + NADP+ <=> L-Aspartate 4-semialdehyde + NADPH + H+ (R01775, EC 1.1.1.3). Catalysed by homoserine dehydrogenase: Q0N40_06765.
4. L-Homoserine <=> O-Succinyl-L-homoserine. Reaction R01777.
5. O-Succinyl-L-homoserine <=> L-Cystathionine. Reaction R03260.
6. From the product of step 3: L-Homoserine <=> O-Phospho-L-homoserine. ATP + L-Homoserine <=> ADP + O-Phospho-L-homoserine (R01771, EC 2.7.1.39). Catalysed by homoserine kinase: thrB (Q0N40_06760).
7. O-Phospho-L-homoserine <=> L-Cystathionine. Reaction R13363.
8. L-Cystathionine <=> L-Homocysteine. L-Cystathionine + H2O <=> L-Homocysteine + Ammonia + Pyruvate (R01286, EC 4.4.1.13). Catalysed by cysteine-S-conjugate beta-lyase: Q0N40_06975.
9. L-Homocysteine <=> L-Methionine. 5-Methyltetrahydrofolate + L-Homocysteine <=> Tetrahydrofolate + L-Methionine (R00946, EC 2.1.1.13). Catalysed by 5-methyltetrahydrofolate--homocysteine methyltransferase: metH (Q0N40_04915). Alternatively: 5-Methyltetrahydropteroyltri-L-glutamate + L-Homocysteine <=> Tetrahydropteroyltri-L-glutamate + L-Methionine (R04405, EC 2.1.1.14). Catalysed by 5-methyltetrahydropteroyltriglutamate--homocysteine methyltransferase: metE (Q0N40_08765).

Heme biosynthesis, bacteria, glutamyl-tRNA => coproporphyrin III => heme (module M00926, partly present)
1. L-Glutamyl-tRNA(Glu) <=> (S)-4-Amino-5-oxopentanoate. Reaction R04109.
2. (S)-4-Amino-5-oxopentanoate <=> 5-Aminolevulinate. 5-Aminolevulinate <=> (S)-4-Amino-5-oxopentanoate (R02272, EC 5.4.3.8). Catalysed by glutamate-1-semialdehyde 2,1-aminomutase: hemL (Q0N40_09795).
3. 5-Aminolevulinate <=> Porphobilinogen. 2 5-Aminolevulinate <=> Porphobilinogen + 2 H2O (R00036, EC 4.2.1.24). Catalysed by porphobilinogen synthase: hemB (Q0N40_09820).
4. Porphobilinogen <=> Hydroxymethylbilane. 4 Porphobilinogen + H2O <=> Hydroxymethylbilane + 4 Ammonia (R00084, EC 2.5.1.61). Catalysed by hydroxymethylbilane synthase: hemC (Q0N40_09830).
5. Hydroxymethylbilane <=> Uroporphyrinogen III. Reaction R03165.
6. Uroporphyrinogen III <=> Coproporphyrinogen III. Uroporphyrinogen III <=> Coproporphyrinogen III + 4 CO2 (R03197, EC 4.1.1.37). Catalysed by uroporphyrinogen decarboxylase: hemE (Q0N40_05585).
7. Coproporphyrinogen III <=> Coproporphyrin III. Coproporphyrinogen III + 3 Oxygen <=> Coproporphyrin III + 3 Hydrogen peroxide (R04178, EC 1.3.3.15). Catalysed by protoporphyrinogen/coproporphyrinogen III oxidase: hemG (Q0N40_05580).
8. Coproporphyrin III <=> Fe-coproporphyrin III. Reaction R11329.
9. Fe-coproporphyrin III <=> Heme. Fe-coproporphyrin III + 2 Hydrogen peroxide <=> Heme + 2 CO2 + 4 H2O (R11522, EC 1.3.98.5). Catalysed by hydrogen peroxide-dependent heme synthase: hemQ (Q0N40_05575).

Trehalose biosynthesis, D-glucose-1P => trehalose (module M00565, partly present)
1. D-Glucose 1-phosphate <=> ADP-glucose. ATP + D-Glucose 1-phosphate <=> Diphosphate + ADP-glucose (R00948, EC 2.7.7.27). Catalysed by glucose-1-phosphate adenylyltransferase: glgC (Q0N40_03520).
2. ADP-glucose <=> Amylose. Reaction R02421.
3. Amylose <=> Starch (R02110, EC 2.4.1.18). Catalysed by 1,4-alpha-glucan branching enzyme: glgB (Q0N40_06660).
4. Starch <=> Maltodextrin. Starch + n H2O <=> (n+1) Maltodextrin (R11261, EC 3.2.1.68). Catalysed by isoamylase: glgX (Q0N40_04210).
5. Maltodextrin <=> 1-alpha-D-[(1->4)-alpha-D-Glucosyl](n-1)-alpha-D-glucopyranoside (R01824, EC 5.4.99.15). Catalysed by (1->4)-alpha-D-glucan 1-alpha-D-glucosylmutase: treY (Q0N40_04190).
6. 1-alpha-D-[(1->4)-alpha-D-Glucosyl](n-1)-alpha-D-glucopyranoside <=> alpha,alpha-Trehalose. 1-alpha-D-[(1->4)-alpha-D-Glucosyl](n-1)-alpha-D-glucopyranoside + H2O <=> alpha,alpha-Trehalose + Maltodextrin (R11256, EC 3.2.1.141). Catalysed by maltooligosyltrehalose trehalohydrolase: treZ (Q0N40_04155).

Guanine ribonucleotide biosynthesis, IMP => GDP,GTP (module M00050, partly present)
1. IMP <=> Xanthosine 5'-phosphate. Reaction R01130.
2. Xanthosine 5'-phosphate <=> GMP. ATP + Xanthosine 5'-phosphate + Ammonia <=> AMP + Diphosphate + GMP (R01230, EC 6.3.5.2). Catalysed by GMP synthase (glutamine-hydrolysing): Q0N40_07300. Alternatively: ATP + Xanthosine 5'-phosphate + L-Glutamine + H2O <=> AMP + Diphosphate + GMP + L-Glutamate (R01231, EC 6.3.5.2). Catalysed by GMP synthase (glutamine-hydrolysing): Q0N40_07300.
3. GMP <=> GDP. ATP + GMP <=> ADP + GDP (R00332, EC 2.7.4.8). Catalysed by guanylate kinase: gmk (Q0N40_05255).
4. GDP <=> GTP. ATP + GDP <=> ADP + GTP (R00330, EC 2.7.4.6). Catalysed by nucleoside-diphosphate kinase: ndk.

Ornithine-ammonia cycle (module M00978, partly present)
1. Ammonia <=> L-Glutamine. ATP + L-Glutamate + Ammonia <=> ADP + Orthophosphate + L-Glutamine (R00253, EC 6.3.1.2). Catalysed by glutamine synthetase: glnA (Q0N40_03775), glnA (Q0N40_03805).
2. L-Glutamine <=> Carbamoyl phosphate. 2 ATP + L-Glutamine + HCO3- + H2O <=> 2 ADP + Orthophosphate + L-Glutamate + Carbamoyl phosphate (R00575, EC 6.3.5.5). Catalysed by carbamoyl-phosphate synthase large subunit: carB (Q0N40_05270); carbamoyl-phosphate synthase small subunit: carA (Q0N40_05275).
3. Carbamoyl phosphate <=> L-Citrulline. Carbamoyl phosphate + L-Ornithine <=> Orthophosphate + L-Citrulline (R01398, EC 2.1.3.3). Catalysed by ornithine carbamoyltransferase: argF (Q0N40_04510).
4. L-Citrulline <=> N-(L-Arginino)succinate. Reaction R01954.
5. N-(L-Arginino)succinate <=> L-Arginine. N-(L-Arginino)succinate <=> Fumarate + L-Arginine (R01086, EC 4.3.2.1). Catalysed by argininosuccinate lyase: argH (Q0N40_04525).
6. L-Arginine <=> CO2 + Ammonia. Reaction R13308.

Pyrimidine ribonucleotide biosynthesis, UMP => UDP/UTP,CDP/CTP (module M00052, partly present)
1. UMP <=> UDP. ATP + UMP <=> ADP + UDP (R00158, EC 2.7.4.22). Catalysed by uridylate kinase: pyrH (Q0N40_06155).
2. UDP <=> UTP. ATP + UDP <=> ADP + UTP (R00156, EC 2.7.4.6). Catalysed by nucleoside-diphosphate kinase: ndk.
3. UTP <=> CTP. Reaction R00571 or R00573.
4. CTP <=> CDP. ATP + CDP <=> ADP + CTP (R00570, EC 2.7.4.6). Catalysed by nucleoside-diphosphate kinase: ndk.

Further reactions
  trans-Hexadec-2-enoyl-CoA <=> (S)-3-Hydroxyhexadecanoyl-CoA. (S)-3-Hydroxyhexadecanoyl-CoA <=> trans-Hexadec-2-enoyl-CoA + H2O (R04738, EC 4.2.1.17). Catalysed by enoyl-CoA hydratase: Q0N40_02445; 3-hydroxyacyl-CoA dehydrogenase / enoyl-CoA hydratase / 3-hydroxybutyryl-CoA epimerase: Q0N40_01275.
  (S)-3-Hydroxyhexadecanoyl-CoA <=> 3-Oxopalmitoyl-CoA. (S)-3-Hydroxyhexadecanoyl-CoA + NAD+ <=> 3-Oxopalmitoyl-CoA + NADH + H+ (R04737, EC 1.1.1.35). Catalysed by 3-hydroxyacyl-CoA dehydrogenase / enoyl-CoA hydratase / 3-hydroxybutyryl-CoA epimerase: Q0N40_01275.
  trans-Tetradec-2-enoyl-CoA <=> (S)-3-Hydroxytetradecanoyl-CoA. (S)-3-Hydroxytetradecanoyl-CoA <=> trans-Tetradec-2-enoyl-CoA + H2O (R04740, EC 4.2.1.17). Catalysed by enoyl-CoA hydratase: Q0N40_02445; 3-hydroxyacyl-CoA dehydrogenase / enoyl-CoA hydratase / 3-hydroxybutyryl-CoA epimerase: Q0N40_01275.
  (S)-3-Hydroxytetradecanoyl-CoA <=> 3-Oxotetradecanoyl-CoA. (S)-3-Hydroxytetradecanoyl-CoA + NAD+ <=> 3-Oxotetradecanoyl-CoA + NADH (R04739, EC 1.1.1.35). Catalysed by 3-hydroxyacyl-CoA dehydrogenase / enoyl-CoA hydratase / 3-hydroxybutyryl-CoA epimerase: Q0N40_01275.
  2-trans-Dodecenoyl-CoA <=> (S)-3-Hydroxydodecanoyl-CoA. (S)-3-Hydroxydodecanoyl-CoA <=> 2-trans-Dodecenoyl-CoA + H2O (R04170, EC 4.2.1.17). Catalysed by enoyl-CoA hydratase: Q0N40_02445; 3-hydroxyacyl-CoA dehydrogenase / enoyl-CoA hydratase / 3-hydroxybutyryl-CoA epimerase: Q0N40_01275.
  (S)-3-Hydroxydodecanoyl-CoA <=> 3-Oxododecanoyl-CoA. (S)-3-Hydroxydodecanoyl-CoA + NAD+ <=> 3-Oxododecanoyl-CoA + NADH + H+ (R04741, EC 1.1.1.35). Catalysed by 3-hydroxyacyl-CoA dehydrogenase / enoyl-CoA hydratase / 3-hydroxybutyryl-CoA epimerase: Q0N40_01275.
  trans-Dec-2-enoyl-CoA <=> (S)-Hydroxydecanoyl-CoA. (S)-Hydroxydecanoyl-CoA <=> trans-Dec-2-enoyl-CoA + H2O (R04744, EC 4.2.1.17). Catalysed by enoyl-CoA hydratase: Q0N40_02445; 3-hydroxyacyl-CoA dehydrogenase / enoyl-CoA hydratase / 3-hydroxybutyryl-CoA epimerase: Q0N40_01275.
  trans-Oct-2-enoyl-CoA <=> (S)-3-Hydroxyoctanoyl-CoA. (S)-3-Hydroxyoctanoyl-CoA <=> trans-Oct-2-enoyl-CoA + H2O (R04746, EC 4.2.1.17). Catalysed by enoyl-CoA hydratase: Q0N40_02445; 3-hydroxyacyl-CoA dehydrogenase / enoyl-CoA hydratase / 3-hydroxybutyryl-CoA epimerase: Q0N40_01275.
  (S)-3-Hydroxyoctanoyl-CoA <=> 3-Oxooctanoyl-CoA. (S)-3-Hydroxyoctanoyl-CoA + NAD+ <=> 3-Oxooctanoyl-CoA + NADH + H+ (R04745, EC 1.1.1.35). Catalysed by 3-hydroxyacyl-CoA dehydrogenase / enoyl-CoA hydratase / 3-hydroxybutyryl-CoA epimerase: Q0N40_01275.
  trans-Hex-2-enoyl-CoA <=> (S)-Hydroxyhexanoyl-CoA. (S)-Hydroxyhexanoyl-CoA <=> trans-Hex-2-enoyl-CoA + H2O (R04749, EC 4.2.1.17). Catalysed by enoyl-CoA hydratase: Q0N40_02445; 3-hydroxyacyl-CoA dehydrogenase / enoyl-CoA hydratase / 3-hydroxybutyryl-CoA epimerase: Q0N40_01275.
  (S)-Hydroxyhexanoyl-CoA <=> 3-Oxohexanoyl-CoA. (S)-Hydroxyhexanoyl-CoA + NAD+ <=> 3-Oxohexanoyl-CoA + NADH + H+ (R04748, EC 1.1.1.35). Catalysed by 3-hydroxyacyl-CoA dehydrogenase / enoyl-CoA hydratase / 3-hydroxybutyryl-CoA epimerase: Q0N40_01275.
  3-Oxohexanoyl-CoA <=> Butanoyl-CoA + Acetyl-CoA. Acetyl-CoA + Butanoyl-CoA <=> CoA + 3-Oxohexanoyl-CoA (R01177, EC 2.3.1.9). Catalysed by acetyl-CoA C-acetyltransferase: Q0N40_04410.
  Crotonoyl-CoA <=> (S)-3-Hydroxybutanoyl-CoA. (S)-3-Hydroxybutanoyl-CoA <=> Crotonoyl-CoA + H2O (R03026, EC 4.2.1.17). Catalysed by enoyl-CoA hydratase: Q0N40_02445; 3-hydroxyacyl-CoA dehydrogenase / enoyl-CoA hydratase / 3-hydroxybutyryl-CoA epimerase: Q0N40_01275.
  (S)-3-Hydroxybutanoyl-CoA <=> Acetoacetyl-CoA. (S)-3-Hydroxybutanoyl-CoA + NAD+ <=> Acetoacetyl-CoA + NADH + H+ (R01975, EC 1.1.1.35). Catalysed by 3-hydroxyacyl-CoA dehydrogenase / enoyl-CoA hydratase / 3-hydroxybutyryl-CoA epimerase: Q0N40_01275.
  3-Hydroxypropionyl-CoA <=> Propenoyl-CoA. 3-Hydroxypropionyl-CoA <=> Propenoyl-CoA + H2O (R03045, EC 4.2.1.17). Catalysed by enoyl-CoA hydratase: Q0N40_02445; 3-hydroxyacyl-CoA dehydrogenase / enoyl-CoA hydratase / 3-hydroxybutyryl-CoA epimerase: Q0N40_01275.
  (S)-Methylmalonyl-CoA <=> (R)-Methylmalonyl-CoA. (R)-Methylmalonyl-CoA <=> (S)-Methylmalonyl-CoA (R02765, EC 5.1.99.1). Catalysed by methylmalonyl-CoA/ethylmalonyl-CoA epimerase: mce (Q0N40_06675).
  (2S)-Ethylmalonyl-CoA <=> (2R)-Ethylmalonyl-CoA (R09979, EC 5.1.99.1). Catalysed by methylmalonyl-CoA/ethylmalonyl-CoA epimerase: mce.
  2-Oxoglutarate <=> L-Glutamate. L-Glutamate + NADP+ + H2O <=> 2-Oxoglutarate + Ammonia + NADPH + H+ (R00248, EC 1.4.1.13, 1.4.1.4). Catalysed by glutamate dehydrogenase (NADP+): gdhA (Q0N40_03320); glutamate synthase (NADPH) large chain: gltB (Q0N40_00255).
  D-Fructose 1,6-bisphosphate <=> D-Fructose 6-phosphate. D-Fructose 1,6-bisphosphate + H2O <=> D-Fructose 6-phosphate + Orthophosphate (R00762, EC 3.1.3.11). Catalysed by fructose-1,6-bisphosphatase II: glpX (Q0N40_03235).
  GTP <=> Formamidopyrimidine nucleoside triphosphate. GTP + H2O <=> Formamidopyrimidine nucleoside triphosphate (R00428, EC 3.5.4.16). Catalysed by GTP cyclohydrolase IA: folE (Q0N40_08425).
  Formamidopyrimidine nucleoside triphosphate <=> 2,5-Diaminopyrimidine nucleoside triphosphate. Formamidopyrimidine nucleoside triphosphate + H2O <=> 2,5-Diaminopyrimidine nucleoside triphosphate + Formate (R05046, EC 3.5.4.16). Catalysed by GTP cyclohydrolase IA: folE.
  2,5-Diaminopyrimidine nucleoside triphosphate <=> 2,5-Diamino-6-(5'-triphosphoryl-3',4'-trihydroxy-2'-oxopentyl)-amino-4-oxopyrimidine (R05048, EC 3.5.4.16). Catalysed by GTP cyclohydrolase IA: folE.
  2,5-Diamino-6-(5'-triphosphoryl-3',4'-trihydroxy-2'-oxopentyl)-amino-4-oxopyrimidine <=> 7,8-Dihydroneopterin 3'-triphosphate. 7,8-Dihydroneopterin 3'-triphosphate + H2O <=> 2,5-Diamino-6-(5'-triphosphoryl-3',4'-trihydroxy-2'-oxopentyl)-amino-4-oxopyrimidine (R04639, EC 3.5.4.16). Catalysed by GTP cyclohydrolase IA: folE.
  6-(Hydroxymethyl)-7,8-dihydropterin <=> Dihydropteroate. 6-(Hydroxymethyl)-7,8-dihydropterin + 4-Aminobenzoate <=> Dihydropteroate + H2O (R03066, EC 2.5.1.15). Catalysed by dihydropteroate synthase: folP (Q0N40_08420).
  6-Hydroxymethyl-7,8-dihydropterin diphosphate <=> Dihydropteroate. 6-Hydroxymethyl-7,8-dihydropterin diphosphate + 4-Aminobenzoate <=> Diphosphate + Dihydropteroate (R03067, EC 2.5.1.15). Catalysed by dihydropteroate synthase: folP.
  L-Methionine <=> S-Adenosyl-L-methionine. Orthophosphate + Diphosphate + S-Adenosyl-L-methionine <=> ATP + L-Methionine + H2O (R00177, EC 2.5.1.6). Catalysed by S-adenosylmethionine synthetase: metK (Q0N40_05240).
  5'-Methylthioadenosine <=> 5-Methylthio-D-ribose. 5'-Methylthioadenosine + H2O <=> Adenine + 5-Methylthio-D-ribose (R01401, EC 3.2.2.9). Catalysed by adenosylhomocysteine nucleosidase: mtnN (Q0N40_08015).
  5'-Methylthioadenosine <=> S-Methyl-5-thio-D-ribose 1-phosphate. 5'-Methylthioadenosine + Orthophosphate <=> Adenine + S-Methyl-5-thio-D-ribose 1-phosphate (R01402, EC 2.4.2.28). Catalysed by purine-nucleoside/S-methyl-5'-thioadenosine phosphorylase / adenosine deaminase: pgeF (Q0N40_04075).
  Uroporphyrinogen III <=> Precorrin 2. 2 S-Adenosyl-L-methionine + Uroporphyrinogen III <=> 2 S-Adenosyl-L-homocysteine + Precorrin 2 (R03194, EC 2.1.1.107). Catalysed by uroporphyrin-III C-methyltransferase: cobA (Q0N40_06070).
  Cobalt-precorrin 4 <=> Cobalt-precorrin 5A. Cobalt-precorrin 4 + S-Adenosyl-L-methionine <=> Cobalt-precorrin 5A + S-Adenosyl-L-homocysteine (R05810, EC 2.1.1.271). Catalysed by precorrin-4/cobalt-precorrin-4 C11-methyltransferase: cobM (Q0N40_04835).
  Cobalt-dihydro-precorrin 6 <=> Cobalt-precorrin 7. Cobalt-dihydro-precorrin 6 + S-Adenosyl-L-methionine <=> Cobalt-precorrin 7 + S-Adenosyl-L-homocysteine + CO2 (R07774, EC 2.1.1.196). Catalysed by precorrin-6B C5,15-methyltransferase / cobalt-precorrin-6B C5,C15-methyltransferase: cbiE (Q0N40_04840).
  Cobalt-precorrin 7 <=> Cobalt-precorrin 8. Cobalt-precorrin 7 + S-Adenosyl-L-methionine <=> Cobalt-precorrin 8 + S-Adenosyl-L-homocysteine (R07775, EC 2.1.1.289). Catalysed by precorrin-6B C5,15-methyltransferase / cobalt-precorrin-6B C5,C15-methyltransferase: cbiE.
  15-cis-Phytoene <=> all-trans-Phytofluene. 15-cis-Phytoene + Acceptor <=> all-trans-Phytofluene + Reduced acceptor (R09692, EC 1.3.99.28, 1.3.99.29, 1.3.99.31). Catalysed by phytoene desaturase: crtI (Q0N40_03980).
  all-trans-Phytofluene <=> all-trans-zeta-Carotene. all-trans-Phytofluene + Acceptor <=> all-trans-zeta-Carotene + Reduced acceptor (R04787, EC 1.3.99.28, 1.3.99.29, 1.3.99.31). Catalysed by phytoene desaturase: crtI.
  all-trans-zeta-Carotene <=> all-trans-Neurosporene. all-trans-zeta-Carotene + Reduced acceptor + Oxygen <=> all-trans-Neurosporene + 2 H2O + Acceptor (R04798, EC 1.3.99.26, 1.3.99.28, 1.3.99.31). Catalysed by phytoene desaturase: crtI.
  all-trans-Neurosporene <=> Lycopene. all-trans-Neurosporene + Reduced acceptor + Oxygen <=> Lycopene + Acceptor + 2 H2O (R04800, EC 1.3.99.26, 1.3.99.31). Catalysed by phytoene desaturase: crtI.
  Dolichyl phosphate D-mannose + [Protein]-L-serine <=> (Man)1 (Ser/Thr)1. Dolichyl phosphate D-mannose + [Protein]-L-serine <=> Dolichyl phosphate + G13027 (R07620, EC 2.4.1.109). Catalysed by dolichyl-phosphate-mannose-protein mannosyltransferase: Q0N40_02915.
  5-Oxopentanoate <=> Glutarate. 5-Oxopentanoate + NAD+ + H2O <=> Glutarate + NADH + H+ (R02401, EC 1.2.1.20). Catalysed by succinate-semialdehyde dehydrogenase / glutarate-semialdehyde dehydrogenase: Q0N40_00655, Q0N40_00910.
  Isochorismate <=> 2-Succinyl-5-enolpyruvyl-6-hydroxy-3-cyclohexene-1-carboxylate. Isochorismate + 2-Oxoglutarate <=> 2-Succinyl-5-enolpyruvyl-6-hydroxy-3-cyclohexene-1-carboxylate + CO2 (R08165, EC 2.2.1.9). Catalysed by 2-succinyl-5-enolpyruvyl-6-hydroxy-3-cyclohexene-1-carboxylate synthase: menD (Q0N40_09695).
  2-Succinylbenzoate <=> 2-Succinylbenzoyl-CoA. ATP + 2-Succinylbenzoate + CoA <=> AMP + Diphosphate + 2-Succinylbenzoyl-CoA (R04030, EC 6.2.1.26). Catalysed by o-succinylbenzoate---CoA ligase: menE (Q0N40_09730).
  Precorrin 4 <=> Precorrin 5. S-Adenosyl-L-methionine + Precorrin 4 <=> S-Adenosyl-L-homocysteine + Precorrin 5 (R05181, EC 2.1.1.133). Catalysed by precorrin-4/cobalt-precorrin-4 C11-methyltransferase: cobM.
  Precorrin 5 <=> Precorrin 6X. Precorrin 6X + Acetate + S-Adenosyl-L-homocysteine <=> Precorrin 5 + S-Adenosyl-L-methionine + H2O (R05219, EC 2.1.1.152). Catalysed by precorrin-6A synthase: cobF (Q0N40_02650).
  Precorrin 6Y <=> Precorrin 8X. 2 S-Adenosyl-L-methionine + Precorrin 6Y <=> 2 S-Adenosyl-L-homocysteine + Precorrin 8X + CO2 (R05149, EC 2.1.1.132). Catalysed by precorrin-6B C5,15-methyltransferase / cobalt-precorrin-6B C5,C15-methyltransferase: cbiE.
  Hydrogenobyrinate a,c diamide <=> Cob(II)yrinate a,c diamide. Hydrogenobyrinate a,c diamide + Cobalt ion + ATP + H2O <=> Cob(II)yrinate a,c diamide + Orthophosphate + ADP + H+ (R05227, EC 6.6.1.2). Catalysed by cobaltochelatase CobN: cobN (Q0N40_04810).
  5-Phospho-alpha-D-ribose 1-diphosphate <=> 1-(5-Phospho-D-ribosyl)-ATP. 1-(5-Phospho-D-ribosyl)-ATP + Diphosphate <=> ATP + 5-Phospho-alpha-D-ribose 1-diphosphate (R01071, EC 2.4.2.17). Catalysed by ATP phosphoribosyltransferase: hisG (Q0N40_04900).
  1-(5-Phospho-D-ribosyl)-ATP <=> Phosphoribosyl-AMP. 1-(5-Phospho-D-ribosyl)-ATP + H2O <=> Phosphoribosyl-AMP + Diphosphate (R04035, EC 3.6.1.31). Catalysed by phosphoribosyl-ATP pyrophosphohydrolase: Q0N40_04905.
  D-erythro-1-(Imidazol-4-yl)glycerol 3-phosphate <=> 3-(Imidazol-4-yl)-2-oxopropyl phosphate. D-erythro-1-(Imidazol-4-yl)glycerol 3-phosphate <=> 3-(Imidazol-4-yl)-2-oxopropyl phosphate + H2O (R03457, EC 4.2.1.19). Catalysed by imidazoleglycerol-phosphate dehydratase: hisB (Q0N40_04250).
  L-Histidinol phosphate <=> L-Histidinol. L-Histidinol phosphate + H2O <=> L-Histidinol + Orthophosphate (R03013, EC 3.1.3.15). Catalysed by histidinol-phosphatase: hisN (Q0N40_07795).
  L-Histidinol <=> L-Histidinal. L-Histidinol + NAD+ <=> L-Histidinal + NADH + H+ (R03012, EC 1.1.1.23). Catalysed by histidinol dehydrogenase: hisD (Q0N40_04240).
  L-Histidinal <=> L-Histidine. L-Histidinal + H2O + NAD+ <=> L-Histidine + NADH + H+ (R01163, EC 1.1.1.23). Catalysed by histidinol dehydrogenase: hisD.
  Glycine <=> L-Serine. 5,10-Methylenetetrahydrofolate + Glycine + H2O <=> Tetrahydrofolate + L-Serine (R00945, EC 2.1.2.1). Catalysed by glycine hydroxymethyltransferase: glyA (Q0N40_03185).
  alpha-D-Glucose 6-phosphate <=> beta-D-Glucose 6-phosphate (R02739, EC 5.3.1.9). Catalysed by glucose-6-phosphate isomerase: pgi.
  Protoporphyrinogen IX <=> Protoporphyrin. Protoporphyrinogen IX + 3 Oxygen <=> Protoporphyrin + 3 Hydrogen peroxide (R03222, EC 1.3.3.4). Catalysed by protoporphyrinogen/coproporphyrinogen III oxidase: hemG.
  Guanosine <=> alpha-D-Ribose 1-phosphate. Guanosine + Orthophosphate <=> Guanine + alpha-D-Ribose 1-phosphate (R02147, EC 2.4.2.1). Catalysed by purine-nucleoside phosphorylase: deoD (Q0N40_02020); purine-nucleoside/S-methyl-5'-thioadenosine phosphorylase / adenosine deaminase: pgeF.
  2,5-Diamino-6-(5-phospho-D-ribosylamino)pyrimidin-4(3H)-one <=> 5-Amino-6-(5'-phosphoribosylamino)uracil. 2,5-Diamino-6-(5-phospho-D-ribosylamino)pyrimidin-4(3H)-one + H2O <=> 5-Amino-6-(5'-phosphoribosylamino)uracil + Ammonia (R03459, EC 3.5.4.26). Catalysed by diaminohydroxyphosphoribosylaminopyrimidine deaminase / 5-amino-6-(5-phosphoribosylamino)uracil reductase: ribD (Q0N40_05210).
  5-Amino-6-(5'-phosphoribosylamino)uracil <=> 5-Amino-6-(5'-phospho-D-ribitylamino)uracil. 5-Amino-6-(5'-phospho-D-ribitylamino)uracil + NADP+ <=> 5-Amino-6-(5'-phosphoribosylamino)uracil + NADPH + H+ (R03458, EC 1.1.1.193). Catalysed by diaminohydroxyphosphoribosylaminopyrimidine deaminase / 5-amino-6-(5-phosphoribosylamino)uracil reductase: ribD.
  5-Amino-6-(1-D-ribitylamino)uracil + L-3,4-Dihydroxybutan-2-one 4-phosphate <=> 6,7-Dimethyl-8-(D-ribityl)lumazine. 5-Amino-6-(1-D-ribitylamino)uracil + L-3,4-Dihydroxybutan-2-one 4-phosphate <=> 6,7-Dimethyl-8-(D-ribityl)lumazine + 2 H2O + Orthophosphate (R04457, EC 2.5.1.78). Catalysed by 6,7-dimethyl-8-ribityllumazine synthase: ribH (Q0N40_05195).
  1-Deoxy-D-xylulose 5-phosphate + Iminoglycine + Thiocarboxy-[sulfur-carrier protein] <=> 2-[(2R,5Z)-2-Carboxy-4-methylthiazol-5(2H)-ylidene]ethyl phosphate. 1-Deoxy-D-xylulose 5-phosphate + Iminoglycine + Thiocarboxy-[sulfur-carrier protein] <=> 2-[(2R,5Z)-2-Carboxy-4-methylthiazol-5(2H)-ylidene]ethyl phosphate + Sulfur-carrier protein + 2 H2O (R10247, EC 2.8.1.10). Catalysed by thiazole synthase: Q0N40_08715.
  Aminoimidazole ribotide <=> 4-Amino-2-methyl-5-(phosphooxymethyl)pyrimidine. Aminoimidazole ribotide + S-Adenosyl-L-methionine <=> 4-Amino-2-methyl-5-(phosphooxymethyl)pyrimidine + 5'-Deoxyadenosine + L-Methionine + Formate + CO (R03472, EC 4.1.99.17). Catalysed by phosphomethylpyrimidine synthase: thiC (Q0N40_08685).
  Cob(II)yrinate a,c diamide <=> Adenosyl cobyrinate a,c diamide. 2 ATP + 2 Cob(II)yrinate a,c diamide + [Reduced NADPH---hemoprotein reductase] <=> 2 Triphosphate + 2 Adenosyl cobyrinate a,c diamide + [Oxidized NADPH---hemoprotein reductase] (R12184, EC 2.5.1.17). Catalysed by cob(I)alamin adenosyltransferase: cobO (Q0N40_06080).
  Dimethylbenzimidazole <=> N1-(5-Phospho-alpha-D-ribosyl)-5,6-dimethylbenzimidazole. Nicotinate D-ribonucleotide + Dimethylbenzimidazole <=> Nicotinate + N1-(5-Phospho-alpha-D-ribosyl)-5,6-dimethylbenzimidazole + H+ (R04148, EC 2.4.2.21). Catalysed by nicotinate-nucleotide--dimethylbenzimidazole phosphoribosyltransferase: cobT (Q0N40_03845), bluB (Q0N40_07855).
  N1-(5-Phospho-alpha-D-ribosyl)-5,6-dimethylbenzimidazole <=> alpha-Ribazole. N1-(5-Phospho-alpha-D-ribosyl)-5,6-dimethylbenzimidazole + H2O <=> alpha-Ribazole + Orthophosphate (R04594, EC 3.1.3.73). Catalysed by ribonuclease H / adenosylcobalamin/alpha-ribazole phosphatase: Q0N40_03745.
  5-Carboxy-2-pentenoyl-CoA <=> (3S)-3-Hydroxyadipyl-CoA. 5-Carboxy-2-pentenoyl-CoA + H2O <=> (3S)-3-Hydroxyadipyl-CoA (R06942, EC 4.2.1.17). Catalysed by enoyl-CoA hydratase: Q0N40_02445; 3-hydroxyacyl-CoA dehydrogenase / enoyl-CoA hydratase / 3-hydroxybutyryl-CoA epimerase: Q0N40_01275.
  (3S)-3-Hydroxyadipyl-CoA <=> 3-Oxoadipyl-CoA. (3S)-3-Hydroxyadipyl-CoA + NAD+ <=> 3-Oxoadipyl-CoA + NADH + H+ (R06941, EC 1.1.1.35). Catalysed by 3-hydroxyacyl-CoA dehydrogenase / enoyl-CoA hydratase / 3-hydroxybutyryl-CoA epimerase: Q0N40_01275.
  Nicotinate D-ribonucleotide <=> Deamino-NAD+. ATP + Nicotinate D-ribonucleotide <=> Diphosphate + Deamino-NAD+ (R03005, EC 2.7.7.18). Catalysed by nicotinate-nucleotide adenylyltransferase: nadD (Q0N40_07060).
  Deamino-NAD+ <=> NAD+. ATP + Deamino-NAD+ + Ammonia <=> AMP + Diphosphate + NAD+ (R00189, EC 6.3.1.5). Catalysed by NAD+ synthase: nadE (Q0N40_07660).
  Glycine <=> Iminoglycine. Glycine + Oxygen <=> Iminoglycine + Hydrogen peroxide (R07463, EC 1.4.3.19). Catalysed by glycine oxidase: thiO (Q0N40_08725).
  (Z)-But-2-ene-1,2,3-tricarboxylate <=> (2S,3R)-3-Hydroxybutane-1,2,3-tricarboxylate. (2S,3R)-3-Hydroxybutane-1,2,3-tricarboxylate <=> (Z)-But-2-ene-1,2,3-tricarboxylate + H2O (R04425, EC 4.2.1.99). Catalysed by aconitate hydratase A / 2-methylisocitrate dehydratase: acnA.
  (2S,3R)-3-Hydroxybutane-1,2,3-tricarboxylate <=> Succinate. (2S,3R)-3-Hydroxybutane-1,2,3-tricarboxylate <=> Pyruvate + Succinate (R00409, EC 4.1.3.30). Catalysed by isocitrate/methylisocitrate lyase: aceA.
  4-(Cytidine 5'-diphospho)-2-C-methyl-D-erythritol <=> 2-Phospho-4-(cytidine 5'-diphospho)-2-C-methyl-D-erythritol. 4-(Cytidine 5'-diphospho)-2-C-methyl-D-erythritol + ATP <=> 2-Phospho-4-(cytidine 5'-diphospho)-2-C-methyl-D-erythritol + ADP (R05634, EC 2.7.1.148). Catalysed by 4-diphosphocytidyl-2-C-methyl-D-erythritol kinase: Q0N40_02980.
  Pyruvate <=> L-Alanine. L-Alanine + 2-Oxoglutarate <=> Pyruvate + L-Glutamate (R00258, EC 2.6.1.2). Catalysed by alanine-synthesizing transaminase: Q0N40_01345.
  N-Acetyl-L-glutamate <=> N-Acetyl-L-glutamate 5-phosphate. ATP + N-Acetyl-L-glutamate <=> ADP + N-Acetyl-L-glutamate 5-phosphate (R02649, EC 2.7.2.8). Catalysed by acetylglutamate kinase: argB (Q0N40_04500).
  N-Acetyl-L-glutamate 5-phosphate <=> N-Acetyl-L-glutamate 5-semialdehyde. N-Acetyl-L-glutamate 5-semialdehyde + Orthophosphate + NADP+ <=> N-Acetyl-L-glutamate 5-phosphate + NADPH + H+ (R03443, EC 1.2.1.38). Catalysed by N-acetyl-gamma-glutamyl-phosphate reductase: argC (Q0N40_04490).
  Indoleglycerol phosphate <=> Indole. Indoleglycerol phosphate <=> Indole + D-Glyceraldehyde 3-phosphate (R02340, EC 4.2.1.20). Catalysed by tryptophan synthase alpha chain: trpA (Q0N40_04295).
  3-Methyl-2-oxobutanoic acid <=> 2-Dehydropantoate. 5,10-Methylenetetrahydrofolate + 3-Methyl-2-oxobutanoic acid + H2O <=> Tetrahydrofolate + 2-Dehydropantoate (R01226, EC 2.1.2.11). Catalysed by 3-methyl-2-oxobutanoate hydroxymethyltransferase: panB (Q0N40_03770).
  2-Dehydro-3-deoxy-D-arabino-heptonate 7-phosphate <=> 3-Dehydroquinate. 2-Dehydro-3-deoxy-D-arabino-heptonate 7-phosphate <=> 3-Dehydroquinate + Orthophosphate (R03083, EC 4.2.3.4). Catalysed by 3-dehydroquinate synthase: aroB (Q0N40_05320).
  3-Dehydroquinate <=> 3-Dehydroshikimate. 3-Dehydroquinate <=> 3-Dehydroshikimate + H2O (R03084, EC 4.2.1.10). Catalysed by 3-dehydroquinate dehydratase II: aroQ (Q0N40_05315).
  5-O-(1-Carboxyvinyl)-3-phosphoshikimate <=> Chorismate. 5-O-(1-Carboxyvinyl)-3-phosphoshikimate <=> Chorismate + Orthophosphate (R01714, EC 4.2.3.5). Catalysed by chorismate synthase: aroC (Q0N40_05330).
  Acetyl phosphate <=> Acetyl-CoA. Acetyl-CoA + Orthophosphate <=> CoA + Acetyl phosphate (R00230, EC 2.3.1.8). Catalysed by phosphate acetyltransferase: pta (Q0N40_08595).
  2-Oxo-3-hydroxy-4-phosphobutanoate <=> O-Phospho-4-hydroxy-L-threonine. O-Phospho-4-hydroxy-L-threonine + 2-Oxoglutarate <=> 2-Oxo-3-hydroxy-4-phosphobutanoate + L-Glutamate (R05085, EC 2.6.1.52). Catalysed by phosphoserine aminotransferase: serC.
  Adenosine <=> Inosine. Adenosine + H2O <=> Inosine + Ammonia (R01560, EC 3.5.4.4). Catalysed by purine-nucleoside/S-methyl-5'-thioadenosine phosphorylase / adenosine deaminase: pgeF.
  Inosine <=> Hypoxanthine. Inosine + Orthophosphate <=> Hypoxanthine + alpha-D-Ribose 1-phosphate (R01863, EC 2.4.2.1). Catalysed by purine-nucleoside phosphorylase: deoD; purine-nucleoside/S-methyl-5'-thioadenosine phosphorylase / adenosine deaminase: pgeF.
  Thiamin monophosphate <=> Thiamine. Thiamin monophosphate + H2O <=> Thiamine + Orthophosphate (R02135, EC 3.1.3.100). Catalysed by ribosome biogenesis GTPase / thiamine phosphate phosphatase: rsgA (Q0N40_07945).
  N-Carbamoyl-L-aspartate <=> (S)-Dihydroorotate. (S)-Dihydroorotate + H2O <=> N-Carbamoyl-L-aspartate (R01993, EC 3.5.2.3). Catalysed by dihydroorotase: Q0N40_05280.
  Orotate + 5-Phospho-alpha-D-ribose 1-diphosphate <=> Orotidine 5'-phosphate. Orotidine 5'-phosphate + Diphosphate <=> Orotate + 5-Phospho-alpha-D-ribose 1-diphosphate (R01870, EC 2.4.2.10). Catalysed by orotate phosphoribosyltransferase: pyrE (Q0N40_01480).
  Orotidine 5'-phosphate <=> UMP. Orotidine 5'-phosphate <=> UMP + CO2 (R00965, EC 4.1.1.23). Catalysed by orotidine-5'-phosphate decarboxylase: pyrF (Q0N40_05265).
  L-Threonine <=> 2-Oxobutanoate. L-Threonine <=> 2-Oxobutanoate + Ammonia (R00996, EC 4.3.1.19). Catalysed by threonine dehydratase: ilvA (Q0N40_06595).
  S-Adenosyl-L-homocysteine <=> S-Ribosyl-L-homocysteine. S-Adenosyl-L-homocysteine + H2O <=> S-Ribosyl-L-homocysteine + Adenine (R00194, EC 3.2.2.9). Catalysed by adenosylhomocysteine nucleosidase: mtnN.
  1-(2-Carboxyphenylamino)-1-deoxy-D-ribulose 5-phosphate <=> Indoleglycerol phosphate. 1-(2-Carboxyphenylamino)-1-deoxy-D-ribulose 5-phosphate <=> Indoleglycerol phosphate + CO2 + H2O (R03508, EC 4.1.1.48). Catalysed by indole-3-glycerol phosphate synthase: trpC (Q0N40_04285).
  Indoleglycerol phosphate <=> L-Tryptophan. L-Serine + Indoleglycerol phosphate <=> L-Tryptophan + D-Glyceraldehyde 3-phosphate + H2O (R02722, EC 4.2.1.20). Catalysed by tryptophan synthase alpha chain: trpA.
  (R)-Pantoate + beta-Alanine <=> Pantothenate. ATP + (R)-Pantoate + beta-Alanine <=> AMP + Diphosphate + Pantothenate (R02473, EC 6.3.2.1). Catalysed by pantoate--beta-alanine ligase: panC (Q0N40_08395).
  O-Phospho-L-homoserine <=> L-Threonine. O-Phospho-L-homoserine + H2O <=> L-Threonine + Orthophosphate (R01466, EC 4.2.3.1). Catalysed by threonine synthase: thrC (Q0N40_03800).
  L-Serine <=> Pyruvate. L-Serine <=> Pyruvate + Ammonia (R00220, EC 4.3.1.19). Catalysed by threonine dehydratase: ilvA.
